KBase model GCF_001456315.1: Histidine metabolism
Organism: Xylella fastidiosa
10 reactions and 8 genes.
The model file names no subsystems; reactions are grouped by the subsystem or pathway that their identifiers have in BiGG, VMH, KEGG or MetaCyc, so a group may be only a fragment of its pathway.

1. 5-Amino-2-oxopentanoate:2-oxoglutarate aminotransferase, EC 2.6.1.9
   2-Oxoglutarate + L-histidinol-phosphate <=> L-Glutamate + imidazole acetol-phosphate  (cytosol)
   Genes: XFHB_RS09025

2. 1-(5-phospho-D-ribosyl)-ATP:diphosphate phospho-alpha-D-ribosyl-transferase, EC 2.4.2.17
   ATP + PRPP => PPi + H+ + Phosphoribosyl-ATP  (cytosol)
   Genes: XFHB_RS09035

3. Phosphoribosyl-ATP pyrophosphohydrolase, EC 3.6.1.31
   H2O + Phosphoribosyl-ATP => PPi + 2 H+ + Phosphoribosyl-AMP  (cytosol)
   Genes: XFHB_RS09000

4. 1-(5-phospho-D-ribosyl)-AMP 1,6-hydrolase, EC 3.5.4.19
   H2O + Phosphoribosyl-AMP <=> phosphoribosylformiminoaicar-phosphate  (cytosol)
   Genes: XFHB_RS09000

5. N-(5'-Phospho-D-ribosylformimino)-5-amino-1- (5''-phospho-D-ribosyl)-4-imidazolecarboxamide ketol-isomerase, EC 5.3.1.16
   H+ + phosphoribosylformiminoaicar-phosphate <=> phosphoribulosylformimino-AICAR-phosphate  (cytosol)
   Genes: XFHB_RS09010

6. Imidazole-glycerol-3-phosphate synthase, EC 2.4.2.-, 4.1.3.-, 4.3.2.10
   L-Glutamine + phosphoribulosylformimino-AICAR-phosphate => L-Glutamate + 2 H+ + D-erythro-imidazol-glycerol-phosphate + AICAR  (cytosol)
   Genes: XFHB_RS09005 and XFHB_RS09015

7. D-erythro-1-(Imidazol-4-yl)glycerol 3-phosphate hydro-lyase, EC 4.2.1.19
   D-erythro-imidazol-glycerol-phosphate => H2O + imidazole acetol-phosphate  (cytosol)
   Genes: XFHB_RS09020

8. L-Histidinol-phosphate phosphohydrolase, EC 3.1.3.15
   H2O + L-histidinol-phosphate => Phosphate + L-Histidinol  (cytosol)
   Genes: XFHB_RS09020

9. L-Histidinol:NAD+ oxidoreductase, EC 1.1.1.23
   NAD + L-Histidinol <=> NADH + H+ + L-Histidinal  (cytosol)
   Genes: XFHB_RS09030

10. L-Histidinal:NAD+ oxidoreductase, EC 1.1.1.23
   H2O + NAD + L-Histidinal => NADH + 2 H+ + L-Histidine  (cytosol)
   Genes: XFHB_RS09030